One subsystem of Path2Models BMID000000142227, a genome-scale metabolic model of Salmonella enterica subsp. enterica serovar Javiana str. CFSAN001992: 28 reactions and 27 genes.
The model assigns no subsystems; reactions are grouped by the KEGG pathway of their KEGG reaction, so a group may be only a fragment of its pathway. Arrows are two-way because the pipeline did not curate directions.

1. dihydrofolate:NAD+ oxidoreductase, EC 1.5.1.3
   H(+) + NADH(2-) + folate <=> dihydrofolate(2-) + NAD(+)  (intracellular)
   Genes: CFSAN001992_10590

2. 5,6,7,8-tetrahydrofolate:NAD+ oxidoreductase, EC 1.5.1.3
   H(+) + NADH(2-) + dihydrofolate(2-) <=> (6S)-5,6,7,8-tetrahydrofolate + NAD(+)  (intracellular)
   Genes: CFSAN001992_10590

3. 5,6,7,8-tetrahydrofolate:NAD+ oxidoreductase, EC 1.5.1.3
   2 H(+) + 2 NADH(2-) + folate <=> (6S)-5,6,7,8-tetrahydrofolate + 2 NAD(+)  (intracellular)
   Genes: CFSAN001992_10590

4. 5,6,7,8-tetrahydrofolate:NADP+ oxidoreductase, EC 1.5.1.3
   H(+) + dihydrofolate(2-) + NADPH <=> NADP(+) + (6S)-5,6,7,8-tetrahydrofolate  (intracellular)
   Genes: CFSAN001992_10590 or MetaCyc_GH9O_111_MONOMER

5. dihydrofolate:NADP+ oxidoreductase, EC 1.5.1.3
   H(+) + NADPH + folate <=> dihydrofolate(2-) + NADP(+)  (intracellular)
   Genes: CFSAN001992_10590

6. 7,8-dihydropteroate:L-glutamate ligase (ADP-forming), EC 6.3.2.12, 6.3.2.17
   H(+) + dihydrofolate(2-) + ADP + phosphate <=> ATP + L-glutamate + 7,8-dihydropteroate  (intracellular)
   Genes: CFSAN001992_21755 or MetaCyc_GH9O_603_MONOMER

7. 2-amino-4-hydroxy-6-hydroxymethyl-7,8-dihydropteridine-diphosphate:4-aminobenzoate 2-amino-4-hydroxydihydropteridine-6-methenyltransferase, EC 2.5.1.15
   2-Amino-4-hydroxy-6-hydroxymethyl-7,8-dihydropteridine diphosphate + 4-aminobenzoate <=> diphosphate(3-) + 7,8-dihydropteroate  (intracellular)
   Genes: CFSAN001992_17080 or MetaCyc_GH9O_4099_MONOMER

8. 2-amino-4-hydroxy-6-hydroxymethyl-7,8-dihydropteridine:4-aminobenzoate 2-amino-4-hydroxydihydropteridine-6-methenyltransferase, EC 2.5.1.15
   H2O + 7,8-dihydropteroate <=> 4-aminobenzoate + 2-amino-6-(hydroxymethyl)-7,8-dihydropteridin-4-ol  (intracellular)
   Genes: CFSAN001992_17080

9. ATP:2-amino-4-hydroxy-6-hydroxymethyl-7,8-dihydropteridine 6'-pyrophosphotransferase, EC 2.7.6.3
   H(+) + 2-Amino-4-hydroxy-6-hydroxymethyl-7,8-dihydropteridine diphosphate + AMP <=> ATP + 2-amino-6-(hydroxymethyl)-7,8-dihydropteridin-4-ol  (intracellular)
   Genes: CFSAN001992_10045

10. 2-amino-4-hydroxy-6-(D-erythro-1,2,3-trihydroxypropyl)-7,8-dihydropteridine glycolaldehyde-lyase, EC 4.1.2.25
   7,8-dihydroneopterin <=> glycolaldehyde + 2-amino-6-(hydroxymethyl)-7,8-dihydropteridin-4-ol  (intracellular)
   Genes: CFSAN001992_17505 or MetaCyc_GH9O_3991_MONOMER

11. 4-amino-4-deoxychorismate pyruvate-lyase, EC 4.1.3.38
   H(+) + pyruvate + 4-aminobenzoate <=> 4-amino-4-deoxychorismate(1-)  (intracellular)
   Genes: CFSAN001992_05620 or MetaCyc_GH9O_2322_MONOMER

12. chorismate:L-glutamine aminotransferase, EC 2.6.1.85
   chorismate(2-) + L-glutamine zwitterion <=> 4-amino-4-deoxychorismate(1-) + L-glutamate  (intracellular)
   Genes: CFSAN001992_02350 or MetaCyc_GH9O_515_MONOMER or MetaCyc_GH9O_1388_MONOMER or MetaCyc_GH9O_1518_MONOMER or MetaCyc_GH9O_4305_MONOMER

13. Tetrahydrofolyl-[Glu](n):L-glutamate gamma-ligase (ADP-forming), EC 6.3.2.17
   Tetrahydrofolyl-[Glu](n) + ATP + L-glutamate <=> Tetrahydrofolyl-[Glu](n) + ADP + phosphate  (intracellular)
   Genes: CFSAN001992_21755

14. Tetrahydrofolate:L-glutamate gamma-ligase (ADP-forming), EC 6.3.2.17
   ATP + (6S)-5,6,7,8-tetrahydrofolate + L-glutamate <=> a tetrahydrofolate-glutamate + ADP + phosphate  (intracellular)
   Genes: CFSAN001992_21755

15. GTP 8,9-lyase (cyclic pyranopterin monophosphate-forming), EC 4.1.99.18
   H2O + GTP <=> diphosphate(3-) + cyclic pyranopterin monophosphate hydrate  (intracellular)
   Genes: CFSAN001992_07410 or CFSAN001992_07420

16. R09395
   cyclic pyranopterin monophosphate hydrate + 2 a sulfur acceptor <=> Molybdopterin  (intracellular)
   Genes: CFSAN001992_07400 or CFSAN001992_07405

17. R04638, EC 3.6.1.-, 3.6.1.n4
   H2O + 7,8-dihydroneopterin 3'-triphosphate(4-) <=> H(+) + diphosphate(3-) + 7,8-dihydroneopterin 3'-phosphate(2-)  (intracellular)
   Genes: MetaCyc_GH9O_1262_MONOMER

18. R04621, EC 3.6.1.-
   phosphate + 7,8-dihydroneopterin <=> 7,8-dihydroneopterin 3'-phosphate(2-) + H2O  (intracellular)

19. 5,6,7,8-tetrahydrofolate:NADP+ oxidoreductase, EC 1.5.1.3
   2 H(+) + 2 NADPH + folate <=> 2 NADP(+) + (6S)-5,6,7,8-tetrahydrofolate  (intracellular)
   Genes: CFSAN001992_10590

20. 7-aminomethyl-7-carbaguanine:NADP+ oxidoreductase, EC 1.7.1.13
   3 H(+) + 7-cyano-7-deazaguanine + 2 NADPH <=> 7-ammoniomethyl-7-deazaguanine + 2 NADP(+)  (intracellular)
   Genes: CFSAN001992_18725 or MetaCyc_GH9O_3681_MONOMER

21. GTP 8,9-hydrolase, EC 3.5.4.16
   H(+) + H2O + GTP <=> Formamidopyrimidine nucleoside triphosphate  (intracellular)
   Genes: CFSAN001992_00395

22. formamidopyrimidine nucleoside triphosphate amidohydrolase, EC 3.5.4.16
   H2O + Formamidopyrimidine nucleoside triphosphate <=> 2 H(+) + formate + triaminopyrimidine triphosphate  (intracellular)
   Genes: CFSAN001992_00395

23. 2,5-Diaminopyrimidine nucleoside triphosphate mutase, EC 3.5.4.16
   H(+) + triaminopyrimidine triphosphate <=> 2,5-Diamino-6-(5'-triphosphoryl-3',4'-trihydroxy-2'-oxopentyl)- amino-4-oxopyrimidine  (intracellular)
   Genes: CFSAN001992_00395

24. 2-Amino-4-hydroxy-6-(erythro-1,2,3-trihydroxypropyl) dihydropteridine triphosphate hydrolase, EC 3.5.4.16
   H(+) + H2O + 7,8-dihydroneopterin 3'-triphosphate(4-) <=> 2,5-Diamino-6-(5'-triphosphoryl-3',4'-trihydroxy-2'-oxopentyl)- amino-4-oxopyrimidine  (intracellular)
   Genes: CFSAN001992_00395

25. 7-carboxy-7-carbaguanine:ammonia ligase (ADP-forming), EC 6.3.4.20
   H(+) + H2O + 7-cyano-7-deazaguanine + ADP + phosphate <=> NH4(+) + ATP + 7-carboxy-7-deazaguanine  (intracellular)
   Genes: CFSAN001992_08930

26. 6-carboxy-5,6,7,8-tetrahydropterin ammonia-lyase, EC 4.3.99.3
   H(+) + 6-carboxy-5,6,7,8-tetrahydropterin <=> NH4(+) + 7-carboxy-7-deazaguanine  (intracellular)
   Genes: CFSAN001992_18820

27. 2-amino-4-hydroxy-6-(erythro-1,2,3-trihydroxypropyl) dihydropteridine triphosphate lyase, EC 4.2.3.12
   H(+) + triphosphate(4-) + 6-pyruvoyl-5,6,7,8-tetrahydropterin <=> H(+) + 7,8-dihydroneopterin 3'-triphosphate(4-)  (intracellular)
   Genes: CFSAN001992_18830

28. 7,8-dihydroneopterin 3'-triphosphate acetaldehyde-lyase (6-carboxy-5,6,7,8-tetrahydropterin and triphosphate-forming), EC 4.1.2.50
   H(+) + H2O + 7,8-dihydroneopterin 3'-triphosphate(4-) <=> 2 H(+) + 6-carboxy-5,6,7,8-tetrahydropterin + triphosphate(4-) + acetaldehyde  (intracellular)
   Genes: CFSAN001992_18830

Genes: CFSAN001992_10590, MetaCyc_GH9O_111_MONOMER, CFSAN001992_02350, MetaCyc_GH9O_515_MONOMER, MetaCyc_GH9O_1388_MONOMER, MetaCyc_GH9O_1518_MONOMER, MetaCyc_GH9O_4305_MONOMER, CFSAN001992_05620, MetaCyc_GH9O_2322_MONOMER, CFSAN001992_21755, MetaCyc_GH9O_603_MONOMER, CFSAN001992_17080, MetaCyc_GH9O_4099_MONOMER, CFSAN001992_10045, CFSAN001992_17505, MetaCyc_GH9O_3991_MONOMER, CFSAN001992_00395, CFSAN001992_18830, CFSAN001992_07410, CFSAN001992_07420, CFSAN001992_07400, CFSAN001992_07405, CFSAN001992_18820, CFSAN001992_08930, CFSAN001992_18725, MetaCyc_GH9O_3681_MONOMER, MetaCyc_GH9O_1262_MONOMER

Subsystem: Folate biosynthesis